Purine metabolism in Saccharomyces cerevisiae S288C
Subsystem of cerevisiaeMod2accoa (notblank/Sacaromises-B-and-C), a genome-scale metabolic model of Saccharomyces cerevisiae S288C. It holds 3 reactions and 3 genes.
The model file names no subsystems; reactions are grouped by the subsystem or pathway that their identifiers have in BiGG, VMH, KEGG or MetaCyc, so a group may be only a fragment of its pathway.

1. Adenylate kinase  mitochondrial (ADK1m), EC 2.7.4.3
   AMP + ATP <=> 2 ADP  (mitochondria)
   Genes: ADK2

2. Ribosylpyrimidine nucleosidase (GNNUC), EC 3.2.2.1, 3.2.2.8
   Guanosine + H2O => Guanine + D-Ribose  (cytosol)
   Genes: URH1

3. Nucleoside diphosphate kinase  ATPIDP (NDPK9), EC 2.7.4.6
   ATP + IDP <=> ADP + ITP  (cytosol)
   Genes: YNK1

Genes: ADK2, URH1, YNK1